Thermotoga maritima MSB8 (gregmedlock/community_modeling): Pentose Phosphate Pathway
Organism: Thermotoga maritima MSB8
8 reactions and 9 genes.

1. Glucose 6-phosphate dehydrogenase (G6PDH2r), EC 1.1.1.363, 1.1.1.49
   D-Glucose 6-phosphate + NADP+ => 6-phospho-D-glucono-1,5-lactone + H+ + NADPH  (cytosol)
   Genes: TM1155

2. 6-phosphogluconolactonase (PGL), EC 3.1.1.31
   6-phospho-D-glucono-1,5-lactone + H2O => 6-Phospho-D-gluconate + H+  (cytosol)
   Genes: TM1154

3. Phosphogluconate dehydrogenase (GND), EC 1.1.1.351, 1.1.1.44
   6-Phospho-D-gluconate + NADP+ => CO2 + NADPH + D-Ribulose 5-phosphate  (cytosol)
   Genes: TM0438

4. Ribulose 5-phosphate 3-epimerase (RPE), EC 5.1.3.1
   D-Ribulose 5-phosphate <=> D-Xylulose 5-phosphate  (cytosol)
   Genes: TM1718

5. Transketolase (TKT1), EC 2.2.1.1
   Alpha-D-Ribose 5-phosphate + D-Xylulose 5-phosphate <=> Glyceraldehyde 3-phosphate + Sedoheptulose 7-phosphate  (cytosol)
   Genes: TM1762 or (TM0953 and TM0954)

6. Transaldolase (TALA), EC 2.2.1.2
   Glyceraldehyde 3-phosphate + Sedoheptulose 7-phosphate <=> D-Erythrose 4-phosphate + D-Fructose 6-phosphate  (cytosol)
   Genes: TM0295

7. Transketolase (TKT2), EC 2.2.1.1
   D-Erythrose 4-phosphate + D-Xylulose 5-phosphate <=> D-Fructose 6-phosphate + Glyceraldehyde 3-phosphate  (cytosol)
   Genes: TM1762 or (TM0953 and TM0954)

8. Ribose-5-phosphate isomerase (RPI), EC 5.3.1.6
   Alpha-D-Ribose 5-phosphate <=> D-Ribulose 5-phosphate  (cytosol)
   Genes: TM1080